Fatty acid metabolism in an organism or community that the file does not name
Subsystem of model_bp1 (SystemsBioinformatics/pub-data), a genome-scale metabolic model of an organism or community that the file does not name. It holds 61 reactions and 64 genes.

reaction | equation | compartment | EC | gene rule | PMID
005640: R01975 ((S)-3-Hydroxybutanoyl-CoA+NAD+<=>Acetoacetyl-CoA+NADH+H+) | NAD+ + (S)-3-Hydroxybutanoyl-CoA <-> H+ + NADH + Acetoacetyl-CoA | C 00001 | - | BP1917 | -
003077: R00238 (2Acetyl-CoA<=>CoA+Acetoacetyl-CoA) | 2 Acetyl-CoA <-> CoA + Acetoacetyl-CoA | C 00001 | - | BP2059 or BP0332 or BP0422 or BP0447 or BP2099 | -
004785: R03858 (Lauroyl-CoA+Acetyl-CoA<=>CoA+3-Oxotetradecanoyl-CoA) | Acetyl-CoA + Lauroyl-CoA <-> CoA + 3-Oxotetradecanoyl-CoA | C 00001 | - | BP1995 or BP0668 | -
002486: R04739 ((S)-3-Hydroxytetradecanoyl-CoA+NAD+<=>3-Oxotetradecanoyl-CoA+NADH) | (S)-3-Hydroxytetradecanoyl-CoA + NAD+ <-> NADH + 3-Oxotetradecanoyl-CoA | C 00001 | - | BP1917 | -
000205: R03778 (Octanoyl-CoA+Acetyl-CoA<=>CoA+3-Oxodecanoyl-CoA) | Octanoyl-CoA + Acetyl-CoA <-> 3-Oxodecanoyl-CoA + CoA | C 00001 | - | BP0668 or BP1995 | -
002464: R04743 ((S)-Hydroxydecanoyl-CoA+NAD+<=>3-Oxodecanoyl-CoA+NADH+H+) | (S)-Hydroxydecanoyl-CoA + NAD+ <-> 3-Oxodecanoyl-CoA + H+ + NADH | C 00001 | - | BP1917 | -
009873: R04428 ((3R)-3-Hydroxybutanoyl-[acyl-carrierprotein]<=>But-2-enoyl-[acyl-carrierprotein]+H2O) | (3R)-3-Hydroxybutanoyl-[acyl-carrier protein] <-> H2O + But-2-enoyl-[acyl-carrier protein] | C 00001 | - | BP1430 | -
009875: R04429 (Butyryl-[acp]+NAD+<=>But-2-enoyl-[acyl-carrierprotein]+NADH+H+) | NAD+ + Butyryl-[acp] <-> H+ + NADH + But-2-enoyl-[acyl-carrier protein] | C 00001 | - | BP3215 | -
008548: R04568 ((3R)-3-Hydroxytetradecanoyl-[acyl-carrierprotein]<=>trans-Tetradec-2-enoyl-[acp]+H2O) | (3R)-3-Hydroxytetradecanoyl-[acyl-carrier protein] <-> H2O + trans-Tetradec-2-enoyl-[acp] | C 00001 | - | BP1430 | -
000922: R04966 (Tetradecanoyl-[acp]+NAD+<=>trans-Tetradec-2-enoyl-[acp]+NADH+H+) | Tetradecanoyl-[acp] + NAD+ <-> H+ + NADH + trans-Tetradec-2-enoyl-[acp] | C 00001 | - | BP3215 | -
008582: R04566 ((3R)-3-Hydroxytetradecanoyl-[acyl-carrierprotein]+NADP+<=>3-Oxotetradecanoyl-[acp]+NADPH+H+) | NADP+ + (3R)-3-Hydroxytetradecanoyl-[acyl-carrier protein] <-> NADPH + H+ + 3-Oxotetradecanoyl-[acp] | C 00001 | - | BP1128 or BP1672 or BP2554 or BP1222 or BP2726 or BP2441 or BP0466 or BP3542 or BP2094 or BP1132 or BP3010 or BP1671 or BP0813 or BP3244 | -
002448: R04726 (Dodecanoyl-[acyl-carrierprotein]+Malonyl-[acyl-carrierprotein]<=>3-Oxotetradecanoyl-[acp]+CO2+Acyl-carrierprotein) | Dodecanoyl-[acyl-carrier protein] + Malonyl-[acyl-carrier protein] <-> CO2 + Acyl-carrier protein + 3-Oxotetradecanoyl-[acp] | C 00001 | - | BP0800 or BP2439 | -
007615: R01626 (Malonyl-CoA+Acyl-carrierprotein<=>CoA+Malonyl-[acyl-carrierprotein]) | Acyl-carrier protein + Malonyl-CoA <-> CoA + Malonyl-[acyl-carrier protein] | C 00001 | - | BP2442 | -
001047: R10707 (Acetyl-CoA+Malonyl-[acyl-carrierprotein]<=>Acetoacetyl-[acp]+CoA+CO2) | Acetyl-CoA + Malonyl-[acyl-carrier protein] <-> CoA + CO2 + Acetoacetyl-[acp] | C 00001 | - | BP2443 | -
009090: R04533 ((3R)-3-Hydroxybutanoyl-[acyl-carrierprotein]+NADP+<=>Acetoacetyl-[acp]+NADPH+H+) | NADP+ + (3R)-3-Hydroxybutanoyl-[acyl-carrier protein] <-> NADPH + H+ + Acetoacetyl-[acp] | C 00001 | - | BP3244 or BP3542 or BP1672 or BP2554 or BP1128 or BP2726 or BP0813 or BP1222 or BP2441 or BP3010 or BP1132 or BP1671 or BP2094 or BP0466 | -
010142: R04355 (Acetyl-[acyl-carrierprotein]+Malonyl-[acyl-carrierprotein]<=>Acetoacetyl-[acp]+CO2+Acyl-carrierprotein) | Malonyl-[acyl-carrier protein] + Acetyl-[acyl-carrier protein] <-> CO2 + Acyl-carrier protein + Acetoacetyl-[acp] | C 00001 | - | BP0800 or BP2439 | -
000924: R04963 (Decanoyl-[acp]+Malonyl-[acyl-carrierprotein]<=>3-Oxododecanoyl-[acp]+CO2+Acyl-carrierprotein) | Decanoyl-[acp] + Malonyl-[acyl-carrier protein] <-> CO2 + 3-Oxododecanoyl-[acp] + Acyl-carrier protein | C 00001 | - | BP0800 or BP2439 | -
000937: R04968 (Tetradecanoyl-[acp]+Malonyl-[acyl-carrierprotein]<=>3-Oxohexadecanoyl-[acp]+CO2+Acyl-carrierprotein) | Tetradecanoyl-[acp] + Malonyl-[acyl-carrier protein] <-> 3-Oxohexadecanoyl-[acp] + CO2 + Acyl-carrier protein | C 00001 | - | BP0800 or BP2439 | -
000953: R04952 (Butyryl-[acp]+Malonyl-[acyl-carrierprotein]<=>3-Oxohexanoyl-[acp]+CO2+Acyl-carrierprotein) | Malonyl-[acyl-carrier protein] + Butyryl-[acp] <-> 3-Oxohexanoyl-[acp] + CO2 + Acyl-carrier protein | C 00001 | - | BP2439 or BP0800 | -
000963: R04957 (Hexanoyl-[acp]+Malonyl-[acyl-carrierprotein]<=>3-Oxooctanoyl-[acp]+CO2+Acyl-carrierprotein) | Hexanoyl-[acp] + Malonyl-[acyl-carrier protein] <-> 3-Oxooctanoyl-[acp] + CO2 + Acyl-carrier protein | C 00001 | - | BP2439 or BP0800 | -
000969: R04960 (Octanoyl-[acp]+Malonyl-[acyl-carrierprotein]<=>3-Oxodecanoyl-[acp]+CO2+Acyl-carrierprotein) | Octanoyl-[acp] + Malonyl-[acyl-carrier protein] <-> 3-Oxodecanoyl-[acp] + CO2 + Acyl-carrier protein | C 00001 | - | BP0800 or BP2439 | -
007789: R07762 (Hexadecanoyl-[acp]+Malonyl-[acyl-carrierprotein]<=>3-Oxostearoyl-[acp]+Acyl-carrierprotein+CO2) | Hexadecanoyl-[acp] + Malonyl-[acyl-carrier protein] <-> CO2 + 3-Oxostearoyl-[acp] + Acyl-carrier protein | C 00001 | - | BP2439 or BP0800 | -
007788: R07763 (3-Oxostearoyl-[acp]+NADPH+H+<=>(R)-3-Hydroxyoctadecanoyl-[acp]+NADP+) | NADPH + 3-Oxostearoyl-[acp] + H+ <-> NADP+ + (R)-3-Hydroxyoctadecanoyl-[acp] | C 00001 | - | BP1132 or BP3244 or BP0466 or BP3010 or BP2441 or BP2726 or BP1671 or BP2094 or BP1222 or BP0813 or BP1672 or BP1128 or BP2554 or BP3542 | -
009152: R04534 ((3R)-3-Hydroxydecanoyl-[acyl-carrierprotein]+NADP+<=>3-Oxodecanoyl-[acp]+NADPH) | NADP+ + (3R)-3-Hydroxydecanoyl-[acyl-carrier protein] <-> 3-Oxodecanoyl-[acp] + NADPH | C 00001 | - | BP1128 or BP3244 or BP0813 or BP1672 or BP2441 or BP2094 or BP1671 or BP3542 or BP2554 or BP1132 or BP2726 or BP1222 or BP3010 or BP0466 | -
009146: R04536 ((3R)-3-Hydroxyoctanoyl-[acyl-carrierprotein]+NADP+<=>3-Oxooctanoyl-[acp]+NADPH+H+) | (3R)-3-Hydroxyoctanoyl-[acyl-carrier protein] + NADP+ <-> 3-Oxooctanoyl-[acp] + NADPH + H+ | C 00001 | - | BP2441 or BP2726 or BP3244 or BP1222 or BP1132 or BP3010 or BP2554 or BP1672 or BP0466 or BP1128 or BP0813 or BP1671 or BP3542 or BP2094 | -
000955: R04953 ((R)-3-Hydroxyhexanoyl-[acp]+NADP+<=>3-Oxohexanoyl-[acp]+NADPH+H+) | (R)-3-Hydroxyhexanoyl-[acp] + NADP+ <-> 3-Oxohexanoyl-[acp] + NADPH + H+ | C 00001 | - | BP2554 or BP1222 or BP1128 or BP2094 or BP2441 or BP0813 or BP2726 or BP3010 or BP1672 or BP0466 or BP1671 or BP1132 or BP3542 or BP3244 | -
009165: R04543 ((3R)-3-Hydroxypalmitoyl-[acyl-carrierprotein]+NADP+<=>3-Oxohexadecanoyl-[acp]+NADPH+H+) | NADP+ + (3R)-3-Hydroxypalmitoyl-[acyl-carrier protein] <-> 3-Oxohexadecanoyl-[acp] + NADPH + H+ | C 00001 | - | BP2094 or BP3010 or BP1671 or BP3244 or BP1128 or BP1222 or BP0466 or BP1672 or BP2726 or BP1132 or BP2441 or BP2554 or BP0813 or BP3542 | -
000927: R04964 ((R)-3-Hydroxydodecanoyl-[acp]+NADP+<=>3-Oxododecanoyl-[acp]+NADPH+H+) | NADP+ + (R)-3-Hydroxydodecanoyl-[acp] <-> NADPH + 3-Oxododecanoyl-[acp] + H+ | C 00001 | - | BP1128 or BP1671 or BP0813 or BP2094 or BP3010 or BP2441 or BP3244 or BP1132 or BP1222 or BP2726 or BP0466 or BP3542 or BP2554 or BP1672 | -
006197: R04170 ((S)-3-Hydroxydodecanoyl-CoA<=>2-trans-Dodecenoyl-CoA+H2O) | (S)-3-Hydroxydodecanoyl-CoA <-> H2O + 2-trans-Dodecenoyl-CoA | C 00001 | - | BP1808 or BP3198 or BP0627 or BP3317 or BP0662 or BP1781 or BP1536 or BP0534 or BP2677 or BP2093 or BP0145 or BP2550 or BP1782 or BP0309 or BP3277 or BP0635 or BP0029 or BP0669 or BP0417 or BP3844 or BP3219 or BP3305 or BP3304 | -
007062: R07937 ((4Z,7Z,10Z,13Z,16Z,19Z)-Docosahexaenoyl-CoA+Acetyl-CoA<=>CoA+(6Z,9Z,12Z,15Z,18Z,21Z)-3-Oxotetracosahexa-6,9,12,15,18,21-enoyl-CoA) | Acetyl-CoA + (4Z,7Z,10Z,13Z,16Z,19Z)-Docosahexaenoyl-CoA <-> CoA + (6Z,9Z,12Z,15Z,18Z,21Z)-3-Oxotetracosahexa-6,9,12,15,18,21-enoyl-CoA | C 00001 | - | BP0668 or BP1995 | -
000919: R04965 ((R)-3-Hydroxydodecanoyl-[acp]<=>trans-Dodec-2-enoyl-[acp]+H2O) | (R)-3-Hydroxydodecanoyl-[acp] <-> trans-Dodec-2-enoyl-[acp] + H2O | C 00001 | - | BP1430 | -
002442: R04724 (Dodecanoyl-[acyl-carrierprotein]+NAD+<=>trans-Dodec-2-enoyl-[acp]+NADH+H+) | Dodecanoyl-[acyl-carrier protein] + NAD+ <-> trans-Dodec-2-enoyl-[acp] + H+ + NADH | C 00001 | - | BP3215 | -
000930: R04969 (Hexadecanoyl-[acp]+NAD+<=>trans-Hexadec-2-enoyl-[acp]+NADH+H+) | Hexadecanoyl-[acp] + NAD+ <-> trans-Hexadec-2-enoyl-[acp] + H+ + NADH | C 00001 | - | BP3215 | -
009168: R04544 ((3R)-3-Hydroxypalmitoyl-[acyl-carrierprotein]<=>trans-Hexadec-2-enoyl-[acp]+H2O) | (3R)-3-Hydroxypalmitoyl-[acyl-carrier protein] <-> trans-Hexadec-2-enoyl-[acp] + H2O | C 00001 | - | BP1430 | -
002462: R04746 ((S)-3-Hydroxyoctanoyl-CoA<=>trans-Oct-2-enoyl-CoA+H2O) | (S)-3-Hydroxyoctanoyl-CoA <-> trans-Oct-2-enoyl-CoA + H2O | C 00001 | - | BP0029 or BP3198 or BP3305 or BP0309 or BP3844 or BP1808 or BP0627 or BP1782 or BP1781 or BP3277 or BP0534 or BP0669 or BP2677 or BP0662 or BP0145 or BP0635 or BP2550 or BP3219 or BP0417 or BP1536 or BP3304 or BP3317 or BP2093 | -
002461: R04745 ((S)-3-Hydroxyoctanoyl-CoA+NAD+<=>3-Oxooctanoyl-CoA+NADH+H+) | (S)-3-Hydroxyoctanoyl-CoA + NAD+ <-> 3-Oxooctanoyl-CoA + H+ + NADH | C 00001 | - | BP1917 | -
002469: R04747 (Hexanoyl-CoA+Acetyl-CoA<=>CoA+3-Oxooctanoyl-CoA) | Hexanoyl-CoA + Acetyl-CoA <-> 3-Oxooctanoyl-CoA + CoA | C 00001 | - | BP0668 or BP1995 | -
000949: R04954 ((R)-3-Hydroxyhexanoyl-[acp]<=>trans-Hex-2-enoyl-[acp]+H2O) | (R)-3-Hydroxyhexanoyl-[acp] <-> trans-Hex-2-enoyl-[acp] + H2O | C 00001 | - | BP1430 | -
000951: R04955 (Hexanoyl-[acp]+NAD+<=>trans-Hex-2-enoyl-[acp]+NADH+H+) | Hexanoyl-[acp] + NAD+ <-> trans-Hex-2-enoyl-[acp] + H+ + NADH | C 00001 | - | BP3215 | -
002471: R04748 ((S)-Hydroxyhexanoyl-CoA+NAD+<=>3-Oxohexanoyl-CoA+NADH+H+) | (S)-Hydroxyhexanoyl-CoA + NAD+ <-> 3-Oxohexanoyl-CoA + H+ + NADH | C 00001 | - | BP1917 | -
005194: R01177 (Acetyl-CoA+Butanoyl-CoA<=>CoA+3-Oxohexanoyl-CoA) | Acetyl-CoA + Butanoyl-CoA <-> 3-Oxohexanoyl-CoA + CoA | C 00001 | - | BP1995 or BP0447 or BP0422 or BP2099 or BP0332 or BP0668 or BP2059 | -
004408: R03991 (Tetradecanoyl-CoA+Acetyl-CoA<=>CoA+3-Oxopalmitoyl-CoA) | Tetradecanoyl-CoA + Acetyl-CoA <-> 3-Oxopalmitoyl-CoA + CoA | C 00001 | - | BP0668 or BP1995 | -
002490: R04737 ((S)-3-Hydroxyhexadecanoyl-CoA+NAD+<=>3-Oxopalmitoyl-CoA+NADH+H+) | (S)-3-Hydroxyhexadecanoyl-CoA + NAD+ <-> 3-Oxopalmitoyl-CoA + H+ + NADH | C 00001 | - | BP1917 | -
002467: R04749 ((S)-Hydroxyhexanoyl-CoA<=>trans-Hex-2-enoyl-CoA+H2O) | (S)-Hydroxyhexanoyl-CoA <-> trans-Hex-2-enoyl-CoA + H2O | C 00001 | - | BP1536 or BP0145 or BP1781 or BP0417 or BP3198 or BP3219 or BP2677 or BP0669 or BP0029 or BP0627 or BP2093 or BP3844 or BP0534 or BP3277 or BP3305 or BP1782 or BP3317 or BP2550 or BP1808 or BP0309 or BP0662 or BP0635 or BP3304 | -
002476: R04751 (Hexanoyl-CoA+FAD<=>trans-Hex-2-enoyl-CoA+FADH2) | Hexanoyl-CoA + FAD <-> trans-Hex-2-enoyl-CoA + FADH2 | C 00001 | - | BP1445 or BP0964 or BP3308 or BP0640 or BP3191 or BP0421 or BP0653 | -
002465: R04744 ((S)-Hydroxydecanoyl-CoA<=>trans-Dec-2-enoyl-CoA+H2O) | (S)-Hydroxydecanoyl-CoA <-> trans-Dec-2-enoyl-CoA + H2O | C 00001 | - | BP0669 or BP3219 or BP3277 or BP3198 or BP2093 or BP0662 or BP3305 or BP0417 or BP3844 or BP1808 or BP0534 or BP3304 or BP0145 or BP0635 or BP2550 or BP0309 or BP3317 or BP0627 or BP0029 or BP1782 or BP2677 or BP1781 or BP1536 | -
000957: R04958 (Octanoyl-[acp]+NAD+<=>trans-Oct-2-enoyl-[acp]+NADH+H+) | NAD+ + Octanoyl-[acp] <-> trans-Oct-2-enoyl-[acp] + H+ + NADH | C 00001 | - | BP3215 | -
009149: R04537 ((3R)-3-Hydroxyoctanoyl-[acyl-carrierprotein]<=>trans-Oct-2-enoyl-[acp]+H2O) | (3R)-3-Hydroxyoctanoyl-[acyl-carrier protein] <-> trans-Oct-2-enoyl-[acp] + H2O | C 00001 | - | BP1430 | -
002484: R04738 ((S)-3-Hydroxyhexadecanoyl-CoA<=>trans-Hexadec-2-enoyl-CoA+H2O) | (S)-3-Hydroxyhexadecanoyl-CoA <-> trans-Hexadec-2-enoyl-CoA + H2O | C 00001 | - | BP0534 or BP2677 or BP0417 or BP0029 or BP1781 or BP1808 or BP3305 or BP3277 or BP2550 or BP0669 or BP0627 or BP0145 or BP2093 or BP3219 or BP3844 or BP3304 or BP1782 or BP3317 or BP0662 or BP0635 or BP0309 or BP1536 or BP3198 | -
000964: R04961 (Decanoyl-[acp]+NAD+<=>trans-Dec-2-enoyl-[acp]+NADH+H+) | Decanoyl-[acp] + NAD+ <-> trans-Dec-2-enoyl-[acp] + H+ + NADH | C 00001 | - | BP3215 | -
009154: R04535 ((3R)-3-Hydroxydecanoyl-[acyl-carrierprotein]<=>trans-Dec-2-enoyl-[acp]+H2O) | (3R)-3-Hydroxydecanoyl-[acyl-carrier protein] <-> trans-Dec-2-enoyl-[acp] + H2O | C 00001 | - | BP1430 | -
002495: R04740 ((S)-3-Hydroxytetradecanoyl-CoA<=>trans-Tetradec-2-enoyl-CoA+H2O) | (S)-3-Hydroxytetradecanoyl-CoA <-> trans-Tetradec-2-enoyl-CoA + H2O | C 00001 | - | BP0417 or BP3219 or BP0635 or BP3317 or BP3844 or BP0627 or BP3305 or BP3304 or BP2677 or BP3277 or BP0662 or BP3198 or BP0534 or BP1781 or BP0669 or BP0145 or BP0309 or BP2093 or BP0029 or BP1808 or BP1536 or BP2550 or BP1782 | -
002492: R04742 (Decanoyl-CoA+Acetyl-CoA<=>CoA+3-Oxododecanoyl-CoA) | Decanoyl-CoA + Acetyl-CoA <-> 3-Oxododecanoyl-CoA + CoA | C 00001 | - | BP0668 or BP1995 | -
002491: R04741 ((S)-3-Hydroxydodecanoyl-CoA+NAD+<=>3-Oxododecanoyl-CoA+NADH+H+) | NAD+ + (S)-3-Hydroxydodecanoyl-CoA <-> 3-Oxododecanoyl-CoA + H+ + NADH | C 00001 | - | BP1917 | -
010951: R00742 (ATP+Acetyl-CoA+HCO3-<=>ADP+Orthophosphate+Malonyl-CoA) | HCO3- + ATP + Acetyl-CoA <-> ADP + Orthophosphate + Malonyl-CoA | C 00001 | - | BP3181 | -
010138: R03026 ((S)-3-Hydroxybutanoyl-CoA<=>Crotonoyl-CoA+H2O) | (S)-3-Hydroxybutanoyl-CoA <-> Crotonoyl-CoA + H2O | C 00001 | - | BP0627 or BP0309 or BP0029 or BP1782 or BP1808 or BP3219 or BP3277 or BP0662 or BP0669 or BP0145 or BP1536 or BP2677 or BP3844 or BP3305 or BP1781 or BP0534 or BP2093 or BP0635 or BP3304 or BP2550 or BP0417 or BP3317 or BP3198 | -
005192: R01175 (Butanoyl-CoA+FAD<=>FADH2+Crotonoyl-CoA) | Butanoyl-CoA + FAD <-> Crotonoyl-CoA + FADH2 | C 00001 | - | BP0653 or BP3308 or BP0640 or BP0421 or BP1445 or BP3191 or BP0964 | -
006675: R07953 ((4Z,7Z,10Z,13Z,16Z)-Docosapentaenoyl-CoA+Acetyl-CoA<=>CoA+(6Z,9Z,12Z,15Z,18Z)-3-Oxotetracosapenta-6,9,12,15,18-enoyl-CoA) | Acetyl-CoA + (4Z,7Z,10Z,13Z,16Z)-Docosapentaenoyl-CoA <-> CoA + (6Z,9Z,12Z,15Z,18Z)-3-Oxotetracosapenta-6,9,12,15,18-enoyl-CoA | C 00001 | - | BP1995 or BP0668 | -
007798: R07765 ((2E)-Octadecenoyl-[acp]+NADH+H+<=>Octadecanoyl-[acyl-carrierprotein]+NAD+) | H+ + NADH + (2E)-Octadecenoyl-[acp] <-> NAD+ + Octadecanoyl-[acyl-carrier protein] | C 00001 | - | BP3215 | -
001618: R02222 (Stearoyl-CoA+2Ferrocytochromeb5+Oxygen+2H+<=>Oleoyl-CoA+2Ferricytochromeb5+2H2O) | 2 Ferrocytochrome b5 + Stearoyl-CoA + Oxygen + 2 H+ <-> Oleoyl-CoA + 2 Ferricytochrome b5 + 2 H2O | C 00001 | - | BP1758 | -
004921: R01280 (ATP+Hexadecanoicacid+CoA<=>AMP+Palmitoyl-CoA+Diphosphate) | CoA + ATP + Hexadecanoic acid <-> Diphosphate + AMP + Palmitoyl-CoA | C 00001 | - | BP2811 or BP1099 or BP0930 or BP0778 | -